Pathway: Inositol phosphate metabolism - Actinobacillus genomosp. 2
KEGG pathway agk00562
Organism: Actinobacillus genomosp. 2 (Prokaryotes > Bacteria > other Gammaproteobacteria > Actinobacillus)
Projected from a reference pathway through KEGG orthologs, so not all of it need apply to this organism.
Class: Metabolism > Carbohydrate metabolism

Reactions
* 1D-myo-Inositol 3-phosphate => myo-Inositol. 1D-myo-Inositol 3-phosphate + H2O <=> myo-Inositol + Orthophosphate (R01187, EC 3.1.3.25). Catalysed by myo-inositol-1(or 4)-monophosphatase: suhB (NYR60_01055).
* Inositol 1-phosphate => myo-Inositol. Inositol 1-phosphate + H2O <=> myo-Inositol + Orthophosphate (R01185, EC 3.1.3.25). Catalysed by myo-inositol-1(or 4)-monophosphatase: suhB.
* Glycerone phosphate => D-Glyceraldehyde 3-phosphate. D-Glyceraldehyde 3-phosphate <=> Glycerone phosphate (R01015, EC 5.3.1.1). Catalysed by triosephosphate isomerase (TIM): tpiA (NYR60_06340).
* myo-Inositol 4-phosphate => myo-Inositol. myo-Inositol 4-phosphate + H2O <=> myo-Inositol + Orthophosphate (R01186, EC 3.1.3.25). Catalysed by myo-inositol-1(or 4)-monophosphatase: suhB.
